Terpenoid backbone biosynthesis in Enterococcus faecalis ATCC 27959
Subsystem of AGORA2 Enterococcus faecalis ATCC 27959, a genome-scale metabolic model of Enterococcus faecalis ATCC 27959, version 2.01. It holds 10 reactions and 10 genes.

1. 4-(cytidine 5-diphospho)-2-C-methyl-D-erythritol kinase, EC 2.7.1.148
   4-(cytidine 5-diphospho)-2-C-methyl-D-erythritol + ATP -> 2-phospho-4-(cytidine 5-diphospho)-2-C-methyl-D-erythritol + ADP + proton  (cytosol)
   Genes: UOA_RS16705

2. 2-C-methyl-D-erythritol 2,4-cyclodiphosphate synthase, EC 4.6.1.12
   2-phospho-4-(cytidine 5-diphospho)-2-C-methyl-D-erythritol -> 2-C-methyl-D-erythritol 2,4-cyclodiphosphate + CMP  (cytosol)
   Genes: WP_002359233.1 or UOA_RS16660

3. geranylgeranyltranstransferase, EC 2.5.1.81
   2-trans,6-trans,10-trans-geranylgeranyl diphosphate(3-) + Isopentenyl diphosphate -> all-trans-Pentaprenyl diphosphate + Diphosphate  (cytosol)
   Genes: (UOA_RS11235 or UOA_RS16110) or UOA_RS16105

4. trans-pentaprenyltranstransferase, EC 2.5.1.90
   Isopentenyl diphosphate + all-trans-Pentaprenyl diphosphate -> all-trans-Hexaprenyl diphosphate + Diphosphate  (cytosol)
   Genes: (UOA_RS11235 or UOA_RS16110) or UOA_RS16105

5. trans-hexaprenyltranstransferase, EC 2.5.1.30
   all-trans-Hexaprenyl diphosphate + Isopentenyl diphosphate -> all-trans-Heptaprenyl diphosphate + Diphosphate  (cytosol)
   Genes: (UOA_RS11235 or UOA_RS16110) and UOA_RS16105

6. all-trans-Heptaprenyltransferase, EC 2.5.1.90
   all-trans-Heptaprenyl diphosphate + Isopentenyl diphosphate -> all-trans-Octaprenyl diphosphate + Diphosphate  (cytosol)

7. dimethylallyl-diphosphate:leachianone-G 2-dimethylallyltransferase
   Dimethylallyl diphosphate + Leachianone G <-> Diphosphate + Sophoraflavanone G  (cytosol)
   Genes: UOA_RS11455

8. dimethylallyl-diphosphate:naringenin 8-dimethylallyltransferase
   Dimethylallyl diphosphate + Naringenin <-> Flavaprenin + Diphosphate  (cytosol)
   Genes: UOA_RS16080 or WP_002358958.1

9. S-prenyl-L-cysteine:oxygen oxidoreductase
   Water + O2 + Prenyl-L-cysteine -> L-cysteine + Hydrogen peroxide + Prenal  (cytosol)
   Genes: WP_002365716.1

10. prenyl transferase, EC 2.5.1.30
   Farnesyl diphosphate + 4 Isopentenyl diphosphate -> all-trans-Heptaprenyl diphosphate + 4 Diphosphate  (cytosol)

Genes: UOA_RS16705, UOA_RS11235, UOA_RS16110, UOA_RS16105, UOA_RS11455, WP_002359233.1, UOA_RS16660, UOA_RS16080, WP_002358958.1, WP_002365716.1